AGORA2 Corynebacterium matruchotii NCTC10254: Tyrosine metabolism
Organism: Corynebacterium matruchotii NCTC10254
3 reactions and 3 genes.

reaction | equation | compartment | EC | gene rule | PMID
L_AROND: Arogenate dehydrogenase (NAD+) | L-Arogenate + Nicotinamide adenine dinucleotide <=> Carbon dioxide + Nicotinamide adenine dinucleotide - reduced + L-tyrosine | cytosol | 1.3.1.43 | DR045_RS03295 | -
L_ARONR: Arogenate dehydrogenase (NADP+) | L-Arogenate + Nicotinamide adenine dinucleotide phosphate <=> Carbon dioxide + Nicotinamide adenine dinucleotide phosphate - reduced + L-tyrosine | cytosol | 1.3.1.78 | DR045_RS03295 | -
TYRTA: Tyrosine Transaminase | 2-Oxoglutarate + L-tyrosine <=> 3-(4-hydroxyphenyl)pyruvate + L-glutamate | cytosol | 2.6.1.1, 2.6.1.5, 2.6.1.57, 2.6.1.9 | DR045_RS03330 and DR045_RS05260 | -